Cell wall biosynthesis in Mediterraneibacter gnavus ATCC 29149
Subsystem of Ruminococcus gnavus ATCC 29149 (cgj-tang/MAMBO_MCMC_run), a genome-scale metabolic model of Mediterraneibacter gnavus ATCC 29149. It holds 20 reactions and 8 genes.
The model file names no subsystems; reactions are grouped by the subsystem or pathway that their identifiers have in BiGG, VMH, KEGG or MetaCyc, so a group may be only a fragment of its pathway.

1. Hexadecanoyl(palmitoyl)-glycerol-3-phosphate O-acyltransferase
   Glycerol 3-phosphate + fa6coa,Iso-C16:0 CoA Isohexadecanoyl-CoA ⇌ 1-hexadecanoyl-sn-glycerol 3-phosphate + CoA  (cytosol)
   Genes: (0000000.0.peg.2492 [g297] and 0000000.0.peg.2512 [g298]) or (0000000.0.peg.2512 [g298] and 0000000.0.peg.2966 [g299])

2. isoheptadecanoyl-UDP-glucosyltransferase (monoglucosyl)
   1,2-Diisoheptadecanoyl-sn-glycerol + UDPglucose ⇌ H+ + Monoglucosyl-1,2 diisoheptadecanoylglycerol + UDP  (cytosol)
   Genes: 0000000.0.peg.2965 [g79]

3. isoheptadecanoyl-UDP-glucosyltransferase (diglucosyl)
   Monoglucosyl-1,2 diisoheptadecanoylglycerol + UDPglucose ⇌ Diglucosyl-1,2 diisoheptadecanoylglycerol + H+ + UDP  (cytosol)
   Genes: 0000000.0.peg.2965 [g79]

4. isopentadecanoyl-UDP-glucosyltransferase (monoglucosyl)
   1,2-Diisopentadecanoyl-sn-glycerol + UDPglucose ⇌ H+ + Monoglucosyl-1,2 diisopentadecanoylglycerol + UDP  (cytosol)
   Genes: 0000000.0.peg.2965 [g79]

5. isopentadecanoyl-UDP-glucosyltransferase (diglucosyl)
   Monoglucosyl-1,2 diisopentadecanoylglycerol + UDPglucose ⇌ Diglucosyl-1,2 diisopentadecanoylglycerol + H+ + UDP  (cytosol)
   Genes: 0000000.0.peg.2965 [g79]

6. isotetradecanoyl-UDP-glucosyltransferase (monoglucosyl)
   1,2-Diisotetradecanoyl-sn-glycerol + UDPglucose ⇌ H+ + Monoglucosyl-1,2 diisotetradecanoylglycerol + UDP  (cytosol)
   Genes: 0000000.0.peg.2965 [g79]

7. isotetradecanoyl-UDP-glucosyltransferase (diglucosyl)
   Monoglucosyl-1,2 diisotetradecanoylglycerol + UDPglucose ⇌ Diglucosyl-1,2 diisotetradecanoylglycerol + H+ + UDP  (cytosol)
   Genes: 0000000.0.peg.2965 [g79]

8. isohexadecanoyl-UDP-glucosyltransferase (monoglucosyl)
   1,2-Diisohexadecanoyl-sn-glycerol + UDPglucose ⇌ H+ + Monoglucosyl-1,2 diisohexadecanoylglycerol + UDP  (cytosol)
   Genes: 0000000.0.peg.2965 [g79]

9. isohexadecanoyl-UDP-glucosyltransferase (diglucosyl)
   Monoglucosyl-1,2 diisohexadecanoylglycerol + UDPglucose ⇌ Diglucosyl-1,2 diisohexadecanoylglycerol + H+ + UDP  (cytosol)
   Genes: 0000000.0.peg.2965 [g79]

10. Myristoyl-UDP-glucosyltransferase monoglucosyl
   1,2-Diacyl-sn-glycerol (ditetradecanoyl, n-C14:0) + UDPglucose ⇌ H+ + Monoglucosyl-1,2 dimyristoylglycerol + UDP  (cytosol)
   Genes: 0000000.0.peg.2965 [g79]

11. Myristoyl-UDP-glucosyltransferase diglucosyl
   Monoglucosyl-1,2 dimyristoylglycerol + UDPglucose ⇌ Diglucosyl-1,2 dimyristoylglycerol + H+ + UDP  (cytosol)
   Genes: 0000000.0.peg.2965 [g79]

12. Peptidoglycan subunit synthesis
   Peptidoglycan polymer (n-1 subunits) + H+ + Undecaprenyl-diphospho-N-acetylmuramoyl-(N-acetylglucosamine)-L-ala-D-glu-meso-2,6-diaminopimeloyl-D-ala-D-ala → Peptidoglycan polymer (n subunits) + CO2 + Undecaprenyl diphosphate  (cytosol)
   Genes: 0000000.0.peg.3122 [g493] or 0000000.0.peg.522 [g494]

13. Palmitoyl-UDP-glucosyltransferase monoglucosyl
   1,2-Diacyl-sn-glycerol (dihexadecanoyl, n-C16:0) + UDPglucose ⇌ H+ + Monoglucosyl-1,2 dipalmitoylglycerol + UDP  (cytosol)
   Genes: 0000000.0.peg.2965 [g79]

14. Palmitoyl-UDP-glucosyltransferase diglucosyl
   Monoglucosyl-1,2 dipalmitoylglycerol + UDPglucose ⇌ Diglucosyl-1,2 dipalmitoylglycerol + H+ + UDP  (cytosol)
   Genes: 0000000.0.peg.2965 [g79]

15. Stearoyl-UDP-glucosyltransferase monoglucosyl
   1,2-Diacyl-sn-glycerol (dioctadecanoyl, n-C18:0) + UDPglucose → H+ + Monoglucosyl-1,2 distearoylglycerol + UDP  (cytosol)
   Genes: 0000000.0.peg.2965 [g79]

16. Stearoyl-UDP-glucosyltransferase diglucosyl
   Monoglucosyl-1,2 distearoylglycerol + UDPglucose → Diglucosyl-1,2 distearoylglycerol + H+ + UDP  (cytosol)
   Genes: 0000000.0.peg.2965 [g79]

17. Tetradecanoyl-CoA(myristoyl)-glycerol-3-phosphate O-acyltransferase
   Glycerol 3-phosphate + Tetradecanoyl-CoA (n-C14:0CoA) ⇌ 1-tetradecanoyl-sn-glycerol 3-phosphate + CoA  (cytosol)
   Genes: (0000000.0.peg.2492 [g297] and 0000000.0.peg.2512 [g298]) or (0000000.0.peg.2512 [g298] and 0000000.0.peg.2966 [g299])

18. Teichoic acid D-alanine substituted export
   Peptidoglycan polymer (n-1 subunits) + Prenol-45n teichoic acid-alanine substituted ⇌ glycerol teichoic acid (n=45), linked, D-ala substituted + Undecaprenyl phosphate  (cytosol)
   Genes: 0000000.0.peg.3058 [g602] or 0000000.0.peg.815 [g603]

19. Teichoic acid glucose substituted export
   Peptidoglycan polymer (n-1 subunits) + Prenol-45n teichoic acid-glucose substituted ⇌ glycerol teichoic acid (n=45), linked, glucose substituted + Undecaprenyl phosphate  (cytosol)
   Genes: 0000000.0.peg.3058 [g602] or 0000000.0.peg.815 [g603]

20. Teichoic acid unsubstituted export
   Peptidoglycan polymer (n-1 subunits) + Prenol-45n teichoic acid ⇌ glycerol teichoic acid (n=45), linked, unsubstituted + Undecaprenyl phosphate  (cytosol)
   Genes: 0000000.0.peg.3058 [g602] or 0000000.0.peg.815 [g603]

Genes: 0000000.0.peg.2492, 0000000.0.peg.2512, 0000000.0.peg.2966, 0000000.0.peg.2965, 0000000.0.peg.3122, 0000000.0.peg.522, 0000000.0.peg.3058, 0000000.0.peg.815